Phenylalanine, tyrosine and tryptophan biosynthesis in Sebaldella termitidis ATCC 33386
Subsystem of KBase model GCF_000024405.1, a genome-scale metabolic model of Sebaldella termitidis ATCC 33386. It holds 19 reactions and 15 genes.
The model file names no subsystems; reactions are grouped by the subsystem or pathway that their identifiers have in BiGG, VMH, KEGG or MetaCyc, so a group may be only a fragment of its pathway.

- ATP + Shikimate ⇌ ADP + H+ + 3-phosphoshikimate in the cytosol. ATP:shikimate 3-phosphotransferase (EC 2.7.1.71), encoded by STERM_RS11640.
- Phosphoenolpyruvate + 3-phosphoshikimate ⇌ Phosphate + 5-O--1-Carboxyvinyl-3-phosphoshikimate in the cytosol. Phosphoenolpyruvate:3-phosphoshikimate 5-O-(1-carboxyvinyl)-transferase (EC 2.5.1.19), encoded by STERM_RS11915.
- 5-O--1-Carboxyvinyl-3-phosphoshikimate → Phosphate + Chorismate in the cytosol. 5-O-(1-Carboxyvinyl)-3-phosphoshikimate phosphate-lyase (chorismate-forming) (EC 4.2.3.5), encoded by STERM_RS11900.
- L-Glutamine + Chorismate → Pyruvate + L-Glutamate + H+ + Anthranilate in the cytosol. Chorismate pyruvate-lyase (amino-accepting) (EC 4.1.3.27), encoded by STERM_RS16290.
- Anthranilate + PRPP → PPi + H+ + N-5-phosphoribosyl-anthranilate in the cytosol. N-(5-Phospho-D-ribosyl)anthranilate:pyrophosphate phosphoribosyl-transferase (EC 2.4.2.18), no gene assigned.
- N-5-phosphoribosyl-anthranilate ⇌ 1-(2-carboxyphenylamino)-1-deoxyribulose 5-phosphate in the cytosol. N-(5-Phospho-beta-D-ribosyl)anthranilate ketol-isomerase (EC 5.3.1.24), encoded by STERM_RS16305.
- H+ + 1-(2-carboxyphenylamino)-1-deoxyribulose 5-phosphate → H2O + CO2 + Indoleglycerol phosphate in the cytosol. 1-(2-Carboxyphenylamino)-1-deoxy-D-ribulose-5-phosphate carboxy-lyase(cyclizing) (EC 4.1.1.48), encoded by STERM_RS16300.
- Indoleglycerol phosphate ⇌ Glyceraldehyde3-phosphate + indol in the cytosol. (1S,2R)-1-C-(indol-3-yl)glycerol 3-phosphate D-glyceraldehyde-3-phosphate-lyase (EC 4.1.2.8, 4.2.1.20), encoded by STERM_RS16315 and STERM_RS16310.
- L-Serine + indol → H2O + L-Tryptophan in the cytosol. L-serine hydro-lyase (adding indole; L-tryptophan-forming) (EC 4.2.1.122, 4.2.1.20), encoded by STERM_RS16315 and STERM_RS16310.
- NH3 + Chorismate → H2O + Pyruvate + H+ + Anthranilate in the cytosol. chorismate pyruvate-lyase (amino-accepting; anthranilate-forming) (EC 4.1.3.27), encoded by STERM_RS16290.
- Chorismate → Prephenate in the cytosol. Chorismate pyruvatemutase (EC 5.4.99.5), no gene assigned.
- NAD + Prephenate → NADH + CO2 + p-hydroxyphenylpyruvate in the cytosol. Prephenate:NAD+ oxidoreductase(decarboxylating) (EC 1.3.1.12), encoded by STERM_RS11930.
- NADP + Prephenate → NADPH + CO2 + p-hydroxyphenylpyruvate in the cytosol. Prephenate:NADP+ oxidoreductase(decarboxylating) (EC 1.3.1.13), encoded by STERM_RS11930.
- H+ + Prephenate → H2O + CO2 + Phenylpyruvate in the cytosol. prephenate hydro-lyase (decarboxylating; phenylpyruvate-forming) (EC 4.2.1.51, 4.2.1.91), encoded by STERM_RS11675.
- Oxaloacetate + Pretyrosine ⇌ L-Aspartate + Prephenate in the cytosol. L-arogenate:2-oxoglutarate aminotransferase (EC 2.6.1.57, 2.6.1.78), encoded by STERM_RS16680.
- NADP + Shikimate ⇌ NADPH + H+ + 3-Dehydroshikimate in the cytosol. Shikimate:NADP+ 3-oxidoreductase (EC 1.1.1.25, 1.1.1.282), encoded by STERM_RS11665.
- H2O + Phosphoenolpyruvate + D-Erythrose4-phosphate → Phosphate + DAHP in the cytosol. Phosphoenolpyruvate:D-erythrose-4-phosphate C-(1-carboxyvinyl)transferase (phosphate hydrolysing, 2-carboxy-2-oxoethyl-forming) (EC 2.5.1.54, 4.1.2.15), encoded by STERM_RS11935.
- DAHP → Phosphate + 5-Dehydroquinate in the cytosol. 2-Dehydro-3-deoxy-D-arabino-heptonate 7-phosphate phosphate-lyase (cyclyzing) (EC 4.2.3.4), encoded by STERM_RS11920.
- 5-Dehydroquinate → H2O + 3-Dehydroshikimate in the cytosol. 3-Dehydroquinate hydro-lyase (EC 4.2.1.10), encoded by STERM_RS11635.